One subsystem of E. coli iJR904 (bioasp/meneco-pp), a genome-scale metabolic model of an organism or community that the file does not name: 113 reactions.
The model file names no subsystems; reactions are grouped by the subsystem or pathway that their identifiers have in BiGG, VMH, KEGG or MetaCyc, so a group may be only a fragment of its pathway.

1. Acyl-carrier protein synthase, EC 2.7.8.7
   Apoprotein + CoA -> H+ + ACP + Adenosine 3',5'-bisphosphate  (cytosol)

2. 4-amino-4-deoxychorismate synthase, EC 2.6.1.85
   Chorismate + gln-L -> glu-L + 4-amino-4-deoxychorismate  (cytosol)

3. 4-aminobenzoate synthase, EC 4.1.3.38
   4-amino-4-deoxychorismate -> Pyruvate + H+ + 4-Aminobenzoate  (cytosol)

4. Dihydropteroate synthase, EC 2.5.1.15
   4-Aminobenzoate + 6-hydroxymethyl-dihydropterin pyrophosphate -> H+ + Diphosphate + Dihydropteroate  (cytosol)

5. 1-deoxy-D-xylulose 5-phosphate synthase, EC 2.2.1.7
   Glyceraldehyde 3-phosphate + H+ + Pyruvate -> CO2 + 1-deoxy-D-xylulose 5-phosphate  (cytosol)

6. 1-deoxy-D-xylulose reductoisomerase, EC 1.1.1.267
   1-deoxy-D-xylulose 5-phosphate + H+ + NADPH -> NADP+ + 2-C-methyl-D-erythritol 4-phosphate  (cytosol)

7. 2-C-methyl-D-erythritol 4-phosphate cytidylyltransferase, EC 2.7.7.60
   2-C-methyl-D-erythritol 4-phosphate + CTP C9H12N3O14P3 + H+ -> 4-(cytidine 5'-diphospho)-2-C-methyl-D-erythritol + Diphosphate  (cytosol)

8. 4-(cytidine 5'-diphospho)-2-C-methyl-D-erythritol kinase, EC 2.7.1.148
   4-(cytidine 5'-diphospho)-2-C-methyl-D-erythritol + ATP C10H12N5O13P3 -> ADP C10H12N5O10P2 + H+ + 2-phospho-4-(cytidine 5'-diphospho)-2-C-methyl-D-erythritol  (cytosol)

9. Pyridoxine 5'-phosphate synthase
   1-deoxy-D-xylulose 5-phosphate + NAD+ + O-Phospho-4-hydroxy-L-threonine -> CO2 + H+ + 2 H2O + Phosphate + Pyridoxine 5'-phosphate + NADH  (cytosol)

10. Pyridoxine 5-phosphate phosphatase, EC 3.1.3.74
   H2O + Pyridoxine 5'-phosphate -> Pyridoxine + Phosphate  (cytosol)

11. Pyridoxine kinase, EC 2.7.1.35
   ATP C10H12N5O13P3 + Pyridoxine -> ADP C10H12N5O10P2 + H+ + Pyridoxine 5'-phosphate  (cytosol)

12. Thiazole phosphate synthesis
   ATP C10H12N5O13P3 + cys-L + 1-deoxy-D-xylulose 5-phosphate + tyr-L -> H+ + 4-Hydroxy-benzyl alcohol + AMP C10H12N5O7P + 4-Methyl-5-(2-phosphoethyl)-thiazole + CO2 + ala-L + H2O + Diphosphate  (cytosol)

13. Alanine transaminase
   ala-L + Pyridoxal 5'-phosphate -> Pyruvate + Pyridoxamine 5'-phosphate  (cytosol)

14. Hypothetical enyme, EC 3.1.3.74
   H2O + Pyridoxamine 5'-phosphate -> Pyridoxamine + Phosphate  (cytosol)

15. Pyridoxamine kinase, EC 2.7.1.35
   ATP C10H12N5O13P3 + Pyridoxamine -> Pyridoxamine 5'-phosphate + ADP C10H12N5O10P2 + H+  (cytosol)

16. 8-amino-7-oxononanoate synthase, EC 2.3.1.47
   ala-L + H+ + Pimeloyl-CoA <-> CO2 + CoA + 8-Amino-7-oxononanoate  (cytosol)

17. Adenosylmethionine-8-amino-7-oxononanoate transaminase, EC 2.6.1.62
   8-Amino-7-oxononanoate + S-Adenosyl-L-methionine <-> 7,8-Diaminononanoate + S-Adenosyl-4-methylthio-2-oxobutanoate  (cytosol)

18. Biotin synthase (ala-L producing)
   cys-L + Dethiobiotin <-> 2 H+ + ala-L + Biotin  (cytosol)

19. Gamma-glutamylcysteine synthetase, EC 6.3.2.2
   ATP C10H12N5O13P3 + cys-L + glu-L -> ADP C10H12N5O10P2 + H+ + Gamma-L-Glutamyl-L-cysteine + Phosphate  (cytosol)

20. Glutathione synthetase, EC 6.3.2.3
   ATP C10H12N5O13P3 + Gamma-L-Glutamyl-L-cysteine + Glycine -> Reduced glutathione + ADP C10H12N5O10P2 + H+ + Phosphate  (cytosol)

21. Glutathione oxidoreductase, EC 1.8.1.7
   Oxidized glutathione + H+ + NADPH <-> 2 Reduced glutathione + NADP+  (cytosol)

22. Glutamyl-tRNA synthetase, EC 6.1.1, 6.1.1.17, 6.1.1.24
   ATP C10H12N5O13P3 + glu-L + TRNA (Glu) -> Diphosphate + AMP C10H12N5O7P + L-Glutamyl-tRNA(Glu)  (cytosol)

23. Glutamyl-tRNA reductase, EC 1.2.1.70
   L-Glutamyl-tRNA(Glu) + H+ + NADPH -> L-Glutamate 1-semialdehyde + NADP+ + TRNA (Glu)  (cytosol)

24. O-Phospho-4-hydroxy-L-threonine:2-oxoglutarate aminotransferase, EC 2.6.1.52
   glu-L + 2-Oxo-3-hydroxy-4-phosphobutanoate <-> 2-Oxoglutarate + O-Phospho-4-hydroxy-L-threonine  (cytosol)

25. 4-Hydroxy-L-threonine synthase, EC 4.2.3, 4.2.3.1
   H2O + O-Phospho-4-hydroxy-L-threonine -> 4-Hydroxy-L-threonine + Phosphate  (cytosol)

26. 4-amino-2-methyl-5-phosphomethylpyrimidine synthetase
   5-amino-1-(5-phospho-D-ribosyl)imidazole + H2O -> 4 H+ + 4-Amino-2-methyl-5-phosphomethylpyrimidine + 2 Formate  (cytosol)

27. Phosphomethylpyrimidine kinase, EC 2.7.4.7
   4-Amino-2-methyl-5-phosphomethylpyrimidine + ATP C10H12N5O13P3 -> ADP C10H12N5O10P2 + 2-Methyl-4-amino-5-hydroxymethylpyrimidine diphosphate  (cytosol)

28. Aspartate 1-decarboxylase, EC 4.1.1.11, 4.1.1.15
   asp-L + H+ -> CO2 + ala-B  (cytosol)

29. Pantothenate synthase, EC 6.3.2.1
   ala-B + ATP C10H12N5O13P3 + (R)-Pantoate -> H+ + Diphosphate + AMP C10H12N5O7P + (R)-Pantothenate  (cytosol)

30. Pantothenate kinase, EC 2.7.1.33
   ATP C10H12N5O13P3 + (R)-Pantothenate -> ADP C10H12N5O10P2 + H+ + D-4'-Phosphopantothenate  (cytosol)

31. L-aspartate oxidase
   asp-L + Ubiquinone-8 -> Iminoaspartate + Ubiquinol-8  (cytosol)

32. Quinolinate synthase, EC 2.5.1.72
   Dihydroxyacetone phosphate + Iminoaspartate -> H+ + 2 H2O + Quinolinate + Phosphate  (cytosol)

33. Nicotinate-nucleotide diphosphorylase (carboxylating), EC 2.4.2.19
   2 H+ + 5-Phospho-alpha-D-ribose 1-diphosphate + Quinolinate -> CO2 + Diphosphate + Nicotinate D-ribonucleotide  (cytosol)

34. Nicotinate-nucleotide dimethylbenzimidazole phosphoribosyltransferase, EC 2.4.2.21
   5,6-Dimethylbenzimidazole + Nicotinate D-ribonucleotide -> H+ + Nicotinate + N1-(5-Phospho-alpha-D-ribosyl)-5,6-dimethylbenzimidazole  (cytosol)

35. Nicotinic acid mononucleotide pyrophosphorylase, EC 6.3.4.21
   ATP C10H12N5O13P3 + H2O + Nicotinate + 5-Phospho-alpha-D-ribose 1-diphosphate -> ADP C10H12N5O10P2 + Diphosphate + Phosphate + Nicotinate D-ribonucleotide  (cytosol)

36. L-aspartate oxidase, EC 1.5.99
   asp-L + Fumarate -> Succinate + Iminoaspartate  (cytosol)

37. L-aspartate oxidase, EC 1.4.3.16
   asp-L + O2 -> Hydrogen peroxide + Iminoaspartate  (cytosol)

38. Biotin sulfoxide reductase
   D-biotin d-sulfoxide + H+ + NADH -> H2O + Biotin + NAD+  (cytosol)

39. Biotin sulfoxide reductase, EC 1.-.-.-
   D-biotin d-sulfoxide + H+ + NADPH -> NADP+ + H2O + Biotin  (cytosol)

40. Cobinamide adenyltransferase
   ATP C10H12N5O13P3 + Cobinamide + H2O <-> Adenosyl cobinamide + Diphosphate + Phosphate  (cytosol)

41. Adenosyl cobinamide kinase, EC 2.7.1.156
   Adenosyl cobinamide + ATP C10H12N5O13P3 -> ADP C10H12N5O10P2 + H+ + Adenosyl cobinamide phosphate  (cytosol)

42. Adenosyl cobinamide phosphate guanyltransferase, EC 2.7.7.62
   Adenosyl cobinamide phosphate + GTP C10H12N5O14P3 + H+ -> Adenosine-GDP-cobinamide + Diphosphate  (cytosol)

43. Adenosylcobalamin 5'-phosphate synthase, EC 2.7.8.26
   Adenosine-GDP-cobinamide + N1-(alpha-D-ribosyl)-5,6-dimethylbenzimidazole -> H+ + GMP C10H12N5O8P + Adenosylcobalamin  (cytosol)

44. Cob(I)alamin adenosyltransferase, EC 2.5.1.17
   ATP C10H12N5O13P3 + Cob(I)alamin + H2O <-> Adenosylcobalamin + Diphosphate + Phosphate  (cytosol)

45. Chorismate pyruvate lyase, EC 4.1.3.40
   Chorismate -> Pyruvate + 4-Hydroxybenzoate  (cytosol)

46. Hydroxybenzoate octaprenyltransferase, EC 2.5.1.39
   4-Hydroxybenzoate + All-trans-Octaprenyl diphosphate -> 3-Octaprenyl-4-hydroxybenzoate + Diphosphate  (cytosol)

47. Octaprenyl-hydroxybenzoate decarboxylase, EC 4.1.1.98
   3-Octaprenyl-4-hydroxybenzoate + H+ -> CO2 + 2-Octaprenylphenol  (cytosol)

48. 2-Octaprenylphenol hydroxylase
   2-Octaprenylphenol + 0.5 O2 -> 2-Octaprenyl-6-hydroxyphenol  (cytosol)

49. 2-octaprenyl-6-hydroxyphenol methylase, EC 2.1.1.222
   2-Octaprenyl-6-hydroxyphenol + S-Adenosyl-L-methionine -> H+ + 2-Octaprenyl-6-methoxyphenol + S-Adenosyl-L-homocysteine  (cytosol)

50. 2-octaprenyl-6-methoxyphenol hydroxylase
   2-Octaprenyl-6-methoxyphenol + 0.5 O2 -> 2-Octaprenyl-6-methoxy-1,4-benzoquinol  (cytosol)

51. 2-Octaprenyl-6-methoxy-benzoquinol methylase, EC 2.1.1.201
   2-Octaprenyl-6-methoxy-1,4-benzoquinol + S-Adenosyl-L-methionine -> H+ + 2-Octaprenyl-3-methyl-6-methoxy- 1,4-benzoquinol + S-Adenosyl-L-homocysteine  (cytosol)

52. 2-Octaprenyl-3-methyl-6-methoxy-1,4-benzoquinol hydroxylase
   2-Octaprenyl-3-methyl-6-methoxy- 1,4-benzoquinol + 0.5 O2 -> 2-Octaprenyl-3-methyl-5-hydroxy-6-methoxy-1,4-benzoquinol  (cytosol)

53. 3-Dimethylubiquinonol 3-methyltransferase, EC 2.1.1.64
   2-Octaprenyl-3-methyl-5-hydroxy-6-methoxy-1,4-benzoquinol + S-Adenosyl-L-methionine -> H+ + Ubiquinol-8 + S-Adenosyl-L-homocysteine  (cytosol)

54. 3,4-Dihydroxy-2-butanone-4-phosphate synthase, EC 4.1.99.12
   ru5p-D -> H+ + 3,4-dihydroxy-2-butanone 4-phosphate + Formate  (cytosol)

55. Riboflavin synthase, EC 2.5.1.78, 2.5.1.9
   4-(1-D-Ribitylamino)-5-aminouracil + 3,4-dihydroxy-2-butanone 4-phosphate -> 6,7-Dimethyl-8-(1-D-ribityl)lumazine + 2 H2O + Phosphate  (cytosol)

56. Riboflavin synthase, EC 2.5.1.9
   2 6,7-Dimethyl-8-(1-D-ribityl)lumazine -> 4-(1-D-Ribitylamino)-5-aminouracil + Riboflavin C17H20N4O6  (cytosol)

57. Riboflavin kinase, EC 2.7.1.26
   ATP C10H12N5O13P3 + Riboflavin C17H20N4O6 -> ADP C10H12N5O10P2 + H+ + FMN C17H19N4O9P  (cytosol)

58. Dihydrofolate reductase, EC 1.5.1.3
   7,8-Dihydrofolate + H+ + NADPH <-> NADP+ + 5,6,7,8-Tetrahydrofolate  (cytosol)

59. 1-hydroxy-2-methyl-2-(E)-butenyl 4-diphosphate reductase (dmpp), EC 1.17.1.2
   1-hydroxy-2-methyl-2-(E)-butenyl 4-diphosphate + H+ + NADH -> Dimethylallyl diphosphate + H2O + NAD+  (cytosol)

60. Dimethylallyltranstransferase, EC 2.5.1.1
   Dimethylallyl diphosphate + Isopentenyl diphosphate -> Diphosphate + Geranyl diphosphate  (cytosol)

61. Geranyltranstransferase, EC 2.5.1.10
   Geranyl diphosphate + Isopentenyl diphosphate -> Farnesyl diphosphate + Diphosphate  (cytosol)

62. Heme O synthase, EC 2.5.1.-
   Farnesyl diphosphate + H2O + Protoheme C34H30FeN4O4 -> Diphosphate + Heme O C49H56FeN4O5  (cytosol)

63. Octaprenyl pyrophosphate synthase, EC 2.5.1.90
   Farnesyl diphosphate + 5 Isopentenyl diphosphate -> All-trans-Octaprenyl diphosphate + 5 Diphosphate  (cytosol)

64. 1,4-dihydroxy-2-naphthoate octaprenyltransferase
   1,4-Dihydroxy-2-naphthoate + All-trans-Octaprenyl diphosphate -> CO2 + H+ + Diphosphate + 2-Demethylmenaquinone 8  (cytosol)

65. S-adenosylmethione:2-demethylmenaquinone methyltransferase
   2-Demethylmenaquinone 8 + S-Adenosyl-L-methionine -> H+ + Menaquinone 8 + S-Adenosyl-L-homocysteine  (cytosol)

66. L-aspartate oxidase
   asp-L + Menaquinone 8 -> Menaquinol 8 + Iminoaspartate  (cytosol)

67. Undecaprenyl diphosphate synthase, EC 2.5.1, 2.5.1.31, 2.5.1.
   Farnesyl diphosphate + 8 Isopentenyl diphosphate -> Undecaprenyl diphosphate + 8 Diphosphate  (cytosol)

68. 1-Deoxy-D-xylulose kinase, EC 2.7.1
   ATP C10H12N5O13P3 + 1-deoxy-D-xylulose -> ADP C10H12N5O10P2 + H+ + 1-deoxy-D-xylulose 5-phosphate  (cytosol)

69. Erythrose 4-phosphate dehydrogenase, EC 1.2.1.72
   D-Erythrose 4-phosphate + H2O + NAD+ <-> 2 H+ + 4-Phospho-D-erythronate + NADH  (cytosol)

70. Erythronate 4-phosphate (4per) dehydrogenase, EC 1.1.1.290
   4-Phospho-D-erythronate + NAD+ <-> 2-Oxo-3-hydroxy-4-phosphobutanoate + H+ + NADH  (cytosol)

71. GTP cyclohydrolase I, EC 3.5.4.16
   GTP C10H12N5O14P3 + H2O -> 2-Amino-4-hydroxy-6-(erythro-1,2,3-trihydroxypropyl)dihydropteridine triphosphate + Formate  (cytosol)

72. Dihydroneopterin triphosphate pyrophosphatase, EC 3.6.1.67
   2-Amino-4-hydroxy-6-(erythro-1,2,3-trihydroxypropyl)dihydropteridine triphosphate + H2O -> Dihydroneopterin monophosphate + H+ + Diphosphate  (cytosol)

73. Dihydroneopterin monophosphate dephosphorylase, EC 3.6.1, 3.6.1.-
   Dihydroneopterin monophosphate + H2O -> Phosphate + Dihydroneopterin  (cytosol)

74. GTP cyclohydrolase II (25drapp), EC 3.5.4.25
   GTP C10H12N5O14P3 + 3 H2O -> 2,5-Diamino-6-(ribosylamino)-4-(3H)-pyrimidinone 5'-phosphate + 2 H+ + Diphosphate + Formate  (cytosol)

75. Diaminohydroxyphosphoribosylaminopryrimidine deaminase (25drapp), EC 3.5.4.26
   2,5-Diamino-6-(ribosylamino)-4-(3H)-pyrimidinone 5'-phosphate + H2O + H+ -> 5-Amino-6-(5'-phosphoribosylamino)uracil + Ammonium  (cytosol)

76. 5-amino-6-(5-phosphoribosylamino)uracil reductase, EC 1.1.1.193
   5-Amino-6-(5'-phosphoribosylamino)uracil + H+ + NADPH -> NADP+ + 5-Amino-6-(5'-phosphoribitylamino)uracil  (cytosol)

77. Hydroxyethylthiazole kinase, EC 2.7.1.50
   4-Methyl-5-(2-hydroxyethyl)-thiazole + ATP C10H12N5O13P3 -> ADP C10H12N5O10P2 + H+ + 4-Methyl-5-(2-phosphoethyl)-thiazole  (cytosol)

78. 6-hydroxymethyl-dihydropterin pyrophosphokinase, EC 2.7.6.3
   6-hydroxymethyl dihydropterin + ATP C10H12N5O13P3 -> H+ + AMP C10H12N5O7P + 6-hydroxymethyl-dihydropterin pyrophosphate  (cytosol)

79. Isochorismatase, EC 3.3.2.1
   H2O + Isochorismate -> Pyruvate + 2,3-Dihydro-2,3-dihydroxybenzoate  (cytosol)

80. 2,3-dihydro-2,3-dihydroxybenzoate dehydrogenase, EC 1.3.1.28
   2,3-Dihydro-2,3-dihydroxybenzoate + NAD+ <-> H+ + 2,3-Dihydroxybenzoate + NADH  (cytosol)

81. 2,3-dihydroxybenzoate adenylate synthase, EC 2.7.7.58
   2,3-Dihydroxybenzoate + ATP C10H12N5O13P3 <-> Diphosphate + (2,3-Dihydroxybenzoyl)adenylate  (cytosol)

82. Enterochelin synthase
   3 (2,3-Dihydroxybenzoyl)adenylate + 3 L-seryl-AMP -> 6 H+ + Enterochelin + 6 AMP C10H12N5O7P  (cytosol)

83. 1-hydroxy-2-methyl-2-(E)-butenyl 4-diphosphate reductase (ipdp), EC 1.17.1.2
   1-hydroxy-2-methyl-2-(E)-butenyl 4-diphosphate + H+ + NADH -> H2O + Isopentenyl diphosphate + NAD+  (cytosol)

84. 3-methyl-2-oxobutanoate hydroxymethyltransferase, EC 2.1.2.11
   3-Methyl-2-oxobutanoate + H2O + 5,10-Methylenetetrahydrofolate -> 5,6,7,8-Tetrahydrofolate + 2-Dehydropantoate  (cytosol)

85. 2-dehydropantoate 2-reductase, EC 1.1.1.169
   2-Dehydropantoate + H+ + NADPH -> NADP+ + (R)-Pantoate  (cytosol)

86. NAD diphosphatase, EC 3.6.1.22, 3.6.1.9
   H2O + NAD+ -> NMN C11H14N2O8P + 2 H+ + AMP C10H12N5O7P  (cytosol)

87. Nicotinamide-nucleotide adenylyltransferase, EC 2.7.7.1, 2.7.7.18
   ATP C10H12N5O13P3 + H+ + NMN C11H14N2O8P -> Diphosphate + NAD+  (cytosol)

88. Nicotinamide-nucleotide amidase, EC 3.5.1.42
   H2O + NMN C11H14N2O8P -> Ammonium + Nicotinate D-ribonucleotide  (cytosol)

89. NMN nucleosidase, EC 3.2.2.14
   H2O + NMN C11H14N2O8P -> H+ + Alpha-D-Ribose 5-phosphate + Nicotinamide  (cytosol)

90. Nicotinamidase, EC 3.5.1.19
   H2O + Nicotinamide -> Nicotinate + Ammonium  (cytosol)

91. NAD diphosphatase (extracellular), EC 3.6.1.22, 3.6.1.9
   H2O + NAD+ -> 2 H+ + AMP C10H12N5O7P + NMN C11H14N2O8P  (extraorganism)

92. NAD kinase, EC 2.7.1.23
   ATP C10H12N5O13P3 + NAD+ -> ADP C10H12N5O10P2 + NADP+ + H+  (cytosol)

93. NAD synthase (nh3), EC 6.3.1.5, 6.3.5.1
   ATP C10H12N5O13P3 + Deamino-NAD+ + Ammonium -> H+ + Diphosphate + NAD+ + AMP C10H12N5O7P  (cytosol)

94. Porphobilinogen synthase, EC 4.2.1.24
   2 5-Amino-4-oxopentanoate -> H+ + 2 H2O + Porphobilinogen  (cytosol)

95. Hydroxymethylbilane synthase, EC 2.5.1.61, 4.3.1.8
   H2O + 4 Porphobilinogen -> Hydroxymethylbilane + 4 Ammonium  (cytosol)

96. Uroporphyrinogen-III synthase, EC 4.2.1.75
   Hydroxymethylbilane -> Uroporphyrinogen III + H2O  (cytosol)

97. Uroporphyrinogen methyltransferase, EC 2.1.1.107
   2 S-Adenosyl-L-methionine + Uroporphyrinogen III -> H+ + Dihydrosirohydrochlorin + 2 S-Adenosyl-L-homocysteine  (cytosol)

98. Sirohydrochlorin dehydrogenase (NAD), EC 1.3.1.76
   Dihydrosirohydrochlorin + NAD+ -> H+ + Sirohydrochlorin + NADH  (cytosol)

99. Sirohydrochlorin ferrochelatase, EC 4.99.1.4
   Fe2+ + Sirohydrochlorin -> 3 H+ + Siroheme C42H36FeN4O16  (cytosol)

100. Uroporphyrinogen decarboxylase (uroporphyrinogen III), EC 4.1.1.37
   4 H+ + Uroporphyrinogen III -> Coproporphyrinogen III + 4 CO2  (cytosol)

101. Coproporphyrinogen oxidase (O2 required), EC 1.3.3.3
   Coproporphyrinogen III + 2 H+ + O2 -> 2 CO2 + 2 H2O + Protoporphyrinogen IX  (cytosol)

102. Protoporphyrinogen oxidase (aerobic), EC 1.3.3.4
   1.5 O2 + Protoporphyrinogen IX -> 3 H2O + Protoporphyrin  (cytosol)

103. Ferrochelatase, EC 4.99.1.1
   Fe2+ + Protoporphyrin -> 2 H+ + Protoheme C34H30FeN4O4  (cytosol)

104. Phosphopantothenoylcysteine decarboxylase, EC 4.1.1.36
   N-((R)-4-Phosphopantothenoyl)-L-cysteine + H+ -> CO2 + Pantetheine 4'-phosphate  (cytosol)

105. Pantetheine-phosphate adenylyltransferase, EC 2.7.7.3
   ATP C10H12N5O13P3 + H+ + Pantetheine 4'-phosphate -> Dephospho-CoA + Diphosphate  (cytosol)

106. Dephospho-CoA kinase, EC 2.7.1.24
   ATP C10H12N5O13P3 + Dephospho-CoA -> ADP C10H12N5O10P2 + H+ + CoA  (cytosol)

107. 2-succinyl-6-hydroxy-2,4-cyclohexadiene 1-carboxylate synthase
   Isochorismate + Succinate semialdehyde-thiamin diphosphate anion -> Pyruvate + Thiamine diphosphate + 2-Succinyl-6-hydroxy-2,4-cyclohexadiene-1-carboxylate  (cytosol)

108. O-succinylbenzoate-CoA synthase, EC 4.2.1.113
   2-Succinyl-6-hydroxy-2,4-cyclohexadiene-1-carboxylate -> O-Succinylbenzoate + H2O  (cytosol)

109. O-succinylbenzoate-CoA ligase, EC 6.2.1.26
   ATP C10H12N5O13P3 + CoA + O-Succinylbenzoate -> O-Succinylbenzoyl-CoA + Diphosphate + AMP C10H12N5O7P  (cytosol)

110. Naphthoate synthase, EC 4.1.3.36
   O-Succinylbenzoyl-CoA -> 1,4-Dihydroxy-2-naphthoate + CoA  (cytosol)

111. D-alanine transaminase
   ala-D + Pyridoxal 5'-phosphate -> Pyruvate + Pyridoxamine 5'-phosphate  (cytosol)

112. Pyridoxal kinase, EC 2.7.1.35
   ATP C10H12N5O13P3 + Pyridoxal -> ADP C10H12N5O10P2 + H+ + Pyridoxal 5'-phosphate  (cytosol)

113. Pyridoxal 5-phosphate phosphatase, EC 3.1.3.74
   H2O + Pyridoxal 5'-phosphate -> Pyridoxal + Phosphate  (cytosol)

Subsystem: Cofactor and Prosthetic Group Biosynthesis